EMBL GEMs Propionibacterium acnes KPA171202: 4 hydroxyphenylacetate catabolism
Organism: Propionibacterium acnes KPA171202
6 reactions and 2 genes.
The model file names no subsystems; reactions are grouped by the subsystem or pathway that their identifiers have in BiGG, VMH, KEGG or MetaCyc, so a group may be only a fragment of its pathway.

- Flavin adenine dinucleotide reduced + O2 + 4-Hydroxyphenylacetate -> Flavin adenine dinucleotide oxidized + H2O + 3-4-Dihydroxyphenylacetate in the cytosol. 4 hydroxyphenylacetate 3 monooxygenase FADH2 (EC 1.14.14.9), encoded by WP_060587473.1.
- O2 + 3-4-Dihydroxyphenylacetate -> H+ + 2-Hydroxy-5-carboxymethylmuconate-Semialdehyde in the cytosol. 3 4 dihydroxyphenylacetate 2 3 dioxygenase (EC 1.13.11.15), no gene assigned.
- 5-Carboxymethyl-2-hydroxymuconate -> 5-Carboxy-2-oxohept-3-enedioate in the cytosol. 5 carboxymethyl 2 hydroxymuconate delta isomerase (EC 5.3.3.10), no gene assigned.
- H+ + 5-Carboxy-2-oxohept-3-enedioate -> CO2 + 2-Hydroxyhepta-2-4-dienedioate in the cytosol. 5 carboxy 2 oxohept 3 enedioate decarboxylation, encoded by WP_002516499.1.
- H2O + 2-Hydroxyhepta-2-4-dienedioate -> 4-Hydroxy-2-ketopimelate in the cytosol. 2hh24dd hydratase, no gene assigned.
- 4-Hydroxy-2-ketopimelate -> Pyruvate + Succinic semialdehyde in the cytosol. 4h2kpi Lyase (EC 4.1.2.52), no gene assigned.

Genes: WP_060587473.1, WP_002516499.1